De Novo Triacylglycerol Biosynthesis TG(20:3(5Z,8Z,11Z)/18:1(11Z)/20:4(8Z,11Z,14Z,17Z)) (SMP0023140, PW024015)

Organism: Homo sapiens
Category: Metabolic

Summary
A triglyceride (TG, triacylglycerol, TAG, or triacylglyceride) is an ester derived from glycerol and three fatty acids. Triglycerides are the main constituents of body fat in humans and other animals, as well as vegetable fat. They are also present in the blood to enable the bidirectional transference of adipose fat and blood glucose from the liver, and are a major component of human skin oils. (Wikipedia) De novo biosynthesis of triglycerides is also known as the phosphatidic acid pathway, and it is mainly associated with the liver and adipose tissue. All membrane-localized enzymes are coloured dark green in the image. First, dihydroxyacetone phosphate (or glycerone phosphate) from glycolysis is used by the cytosolic enzyme glycerol-3-phosphate dehydrogenase [NAD(+)] to synthesize sn-glycerol 3-phosphate. Second, the mitochondrial outer membrane enzyme glycerol-3-phosphate acyltransferase esterifies an acyl-group to the sn-1 position of sn-glycerol 3-phosphate to form 1-acyl-sn-glycerol 3-phosphate (lysophosphatidic acid or LPA). The next three steps are localized to the endoplasmic reticulum membrane. The enzyme 1-acyl-sn-glycerol-3-phosphate acyltransferase converts LPA into phosphatidic acid (1,2-diacyl-sn-glycerol 3-phosphate) by esterifying an acyl-group to the sn-2 position of the glycerol backbone. Next, magnesium-dependent phosphatidate phosphatase catalyzes the conversion of phosphatidic acid into diacylglycerol. Last, the enzyme diacylglycerol O-acyltransferase synthesizes triacylglycerol from diacylglycerol and a fatty acyl-CoA.

Steps
1. NADH + Dihydroxyacetone phosphate + Hydrogen Ion => NAD + Glycerol 3-phosphate; catalysed by Glycerol-3-phosphate dehydrogenase [NAD(+)], cytoplasmic (GPD1)
2. Meadoyl-CoA + Glycerol 3-phosphate => Coenzyme A + LPA(20:3(5Z,8Z,11Z)/0:0); catalysed by Glycerol-3-phosphate acyltransferase 1, mitochondrial (GPAM)
3. LPA(20:3(5Z,8Z,11Z)/0:0) + cis-Vaccenoyl-CoA => Coenzyme A + PA(20:3(5Z,8Z,11Z)/18:1(11Z)); catalysed by 1-acyl-sn-glycerol-3-phosphate acyltransferase alpha (AGPAT1)
4. Water + PA(20:3(5Z,8Z,11Z)/18:1(11Z)) => DG(20:3(5Z,8Z,11Z)/18:1(11Z)/0:0) + Phosphate; catalysed by Phosphatidate phosphatase LPIN1 (LPIN1)
5. DG(20:3(5Z,8Z,11Z)/18:1(11Z)/0:0) + Eicosatetraenoyl-CoA => Coenzyme A + TG(20:3(5Z,8Z,11Z)/18:1(11Z)/20:4(8Z,11Z,14Z,17Z)); catalysed by Diacylglycerol O-acyltransferase 1 (DGAT1)

Linked pathways
Glycolysis via Dihydroxyacetone phosphate

Proteins
Glycerol-3-phosphate acyltransferase 1, mitochondrial (GPAM, Q9HCL2); Glycerol-3-phosphate dehydrogenase [NAD(+)], cytoplasmic (GPD1, P21695); 1-acyl-sn-glycerol-3-phosphate acyltransferase alpha (AGPAT1, Q99943); Diacylglycerol O-acyltransferase 1 (DGAT1, O75907); Phosphatidate phosphatase LPIN1 (LPIN1, Q14693)

Metabolites
Coenzyme A; DG(20:3(5Z,8Z,11Z)/18:1(11Z)/0:0); Dihydroxyacetone phosphate; Eicosatetraenoyl-CoA; Glycerol 3-phosphate; Hydrogen Ion; LPA(20:3(5Z,8Z,11Z)/0:0); Meadoyl-CoA; NAD; NADH; PA(20:3(5Z,8Z,11Z)/18:1(11Z)); Phosphate; TG(20:3(5Z,8Z,11Z)/18:1(11Z)/20:4(8Z,11Z,14Z,17Z)); Water; cis-Vaccenoyl-CoA

References
PMID 18238778, PMID 21873652, PMID 16214399, PMID 8944226, PMID 24549054, PMID 7772607, PMID 14702039, PMID 17974005